One subsystem of AGORA2 Clostridium botulinum A str Hall, a genome-scale metabolic model of Clostridium botulinum A str Hall, version 2.01: 11 reactions and 17 genes.

1. Adenosine Deaminase, EC 3.5.4.4
   Adenosine + H2O + H+ => Inosine + Ammonium  (cytosol)
   Genes: g.1489.peg.3019
   Rhea 24411; KEGG R01560; MetaNetX MNXR95432

2. Purine-Nucleoside Phosphorylase (Inosine), EC 2.4.2.1, 2.4.2.15
   Inosine + phosphate <=> Hypoxanthine + alpha-D-Ribose 1-phosphate  (cytosol)
   Genes: g.1489.peg.873
   Rhea 27649; KEGG R01863; MetaNetX MNXR103347

3. Purine-Nucleoside Phosphorylase (Deoxyinosine), EC 2.4.2.1, 2.4.2.4
   Deoxyinosine + phosphate <=> 2-Deoxy-D-ribose 1-phosphate + Hypoxanthine  (cytosol)
   Genes: g.1489.peg.873
   Rhea 27753; KEGG R02748; MetaNetX MNXR103348

4. Purine-Nucleoside Phosphorylase (Deoxyadenosine), EC 2.4.2.1
   2-deoxyadenosine + phosphate <=> 2-Deoxy-D-ribose 1-phosphate + Adenine  (cytosol)
   Genes: g.1489.peg.873
   Rhea 27745; KEGG R02557; MetaNetX MNXR103344

5. Purine-Nucleoside Phosphorylase (Deoxyguanosine), EC 2.4.2.1, 2.4.2.4
   Deoxyguanosine + phosphate <=> 2-Deoxy-D-ribose 1-phosphate + Guanine  (cytosol)
   Genes: g.1489.peg.873
   Rhea 27741; KEGG R01969; MetaNetX MNXR103346

6. Guanine Deaminase, EC 3.5.4.3
   Guanine + H2O + H+ => Ammonium + Xanthine  (cytosol)
   Genes: ((g.1489.peg.191)) or ((g.1489.peg.3019))
   Rhea 14668; KEGG R01676; MetaNetX MNXR100464

7. xanthine phosphoribosyltransferase, EC 2.4.2.22, 2.4.2.8
   5-Phospho-alpha-D-ribose 1-diphosphate + Xanthine => Diphosphate + Xanthosine 5-phosphate  (cytosol)
   Genes: 441771.6.1116.peg or 441771.6.315.peg
   KEGG R02142; MetaNetX MNXR105243

8. Xanthine:NAD+ Oxidoreductase, EC 1.17.1.4
   H2O + NAD+ + Xanthine => H+ + NADH + Urate  (cytosol)
   Genes: (g.1489.peg.1626 or g.1489.peg.1662 or g.1489.peg.935 or g.1489.peg.1416) and (g.1489.peg.1118 or g.1489.peg.1914 or g.1489.peg.764) and (g.1489.peg.1521 or g.1489.peg.1790 or g.1489.peg.891)
   MetaNetX MNXR5348

9. Purine-Nucleoside Phosphorylase (Guanosine), EC 2.4.2.1, 2.4.2.15
   Guanosine + phosphate <=> Guanine + alpha-D-Ribose 1-phosphate  (cytosol)
   Genes: g.1489.peg.873
   Rhea 13236; KEGG R02147; MetaNetX MNXR103345

10. adenosine hydrolase, EC 3.2.2.8
   Adenosine + H2O => Adenine + D-ribose  (cytosol)
   Genes: g.1489.peg.1991
   MetaNetX MNXR68287

11. Ureidoglycine aminohydrolase, EC 3.5.3.26
   H2O + Ureidoglycine <=> Ammonium + (-)-Ureidoglycolate  (cytosol)
   Genes: g.1489.peg.3421
   MetaNetX MNXR84385

Subsystem: Purine catabolism